One subsystem of Path2Models BMID000000142322, a genome-scale metabolic model of Propionibacterium avidum 44067: 1 reaction and 1 gene.
The model assigns no subsystems; reactions are grouped by the KEGG pathway of their KEGG reaction, so a group may be only a fragment of its pathway. Arrows are two-way because the pipeline did not curate directions.

- H(+) + NADH(2-) + ethylbenzene + dioxygen <=> cis-1,2-dihydro-3-ethylcatechol + NAD(+) in the intracellular. R05440 (EC 1.14.12.-), encoded by PALO_RS03265.

Subsystem: Ethylbenzene degradation